EMBL GEMs Coprobacter fastidiosus NSB1: genome-scale metabolic model of Coprobacter fastidiosus NSB1
Built automatically with CarveMe from the RefSeq genome (Machado et al. 2018, PMID 30192979).

The model has 1304 reactions, 966 metabolites and 535 genes. Metabolites by compartment: cytosol 676, periplasm 163, extracellular space 127.
The model file names no subsystems; reactions are grouped by the subsystem or pathway that their identifiers have in BiGG, VMH, KEGG or MetaCyc, so a group may be only a fragment of its pathway.

Subsystems (reactions, genes):
- Cell Envelope Biosynthesis: 125, 35
- Exchange and demand reactions: 125, 0
- Glycerophospholipid metabolism: 109, 10
- Nucleotide Salvage Pathway: 92, 41
- Transport, Inner Membrane: 90, 22
- Cofactor and Prosthetic Group Biosynthesis: 85, 72
- Alternate Carbon Metabolism: 73, 62
- Transport, Outer Membrane Porin: 64, 4
- Transport: 51, 39
- Transport, extracellular: 30, 12
- Murein Recycling: 23, 12
- Purine and Pyrimidine Biosynthesis: 23, 23
- Tyrosine, Tryptophan, and Phenylalanine Metabolism: 23, 24
- Inorganic Ion Transport and Metabolism: 21, 15
- Arginine and proline metabolism: 19, 16
- Glycolysis / Gluconeogenesis: 18, 24
- Lipopolysaccharide Biosynthesis / Recycling: 17, 16
- Membrane Lipid Metabolism: 16, 8
- Oxidative Phosphorylation: 16, 14
- Valine, leucine, and isoleucine metabolism: 15, 10
- Methionine Metabolism: 15, 9
- Transport, Outer Membrane: 14, 5
- Murein Biosynthesis: 12, 6
- Folate Metabolism: 12, 7
- Threonine and Lysine Metabolism: 12, 10
- Pentose phosphate pathway: 12, 9
- Histidine metabolism: 9, 9
- Reactions with no subsystem: 9, 7
- Cysteine Metabolism: 8, 15
- Glycine and Serine Metabolism: 8, 9
- Alanine and Aspartate Metabolism: 7, 11
- Amino Acid Metabolism: 7, 5
- Glutamate metabolism: 7, 8
- Pyruvate metabolism: 6, 7
- Citric Acid Cycle: 6, 6
- NAD Metabolism: 6, 5
- Lysine biosynthesis: 4, 3
- Nucleotide Metabolism: 4, 4
- Fatty Acid Metabolism: 4, 0
- Galactose metabolism: 4, 2
- Xylan Metabolism: 4, 1
- Vitamins and Cofactor Biosynthesis: 4, 2
- Anaplerotic Reactions: 4, 5
- Fatty Acid Degradation: 3, 2
- Riboflavin metabolism: 3, 2
- Methylglyoxal Metabolism: 3, 6
- Starch metabolism: 3, 2
- Pyrimidine metabolism: 3, 3
- Fatty acid activation: 3, 2
- Membrane bioenergetics: 3, 2
- Central Metabolism: 3, 6
- Putative Transporters: 3, 2
- Amino acids and related molecules: 3, 3
- Mannan Metabolism: 3, 1
- PHAs Metabolism: 2, 0
- Lipids: 2, 1
- Propanoate metabolism: 2, 4
- Nucleotides: 2, 3
- Nitrogen metabolism: 2, 2
- Glycerolipid metabolism: 2, 3
- Carbohydrates and related molecules: 2, 2
- Starch and sucrose metabolism: 2, 2
- Polyprenyl Metabolism: 2, 1
- Energy Metabolism: 2, 1
- Glucan Metabolism: 2, 1
- Biomass and maintenance functions: 2, 3
- TCA cycle: 2, 4
- Respiration: 2, 1
- Glycine, serine, alanine, and threonine metabolism: 2, 1
- Ubiquinone and other terpenoid-quinone biosynthesis: 1, 1
- Aminosugars metabolism: 1, 0
- Coenzymes and prosthetic groups: 1, 1
- IMP Biosynthesis: 1, 1
- Tryptophan metabolism: 1, 1
- Urea cycle/amino group metabolism: 1, 1
- Alanine, aspartate and glutamate metabolism: 1, 1
- Alternate Carbon and Nitrogen source, Amines and Polyamines Metabolism: 1, 1
- Phosphate and sulfur: 1, 0
- Respiratory chain: 1, 2
- Glyoxylate Metabolism: 1, 1
- Glycogen Metabolism: 1, 1
- Calvin cycle/Pentose phosphate pathway: 1, 0
- Nitrite metabolism: 1, 1
- Butanoate metabolism: 1, 0
- Tyrosine metabolism: 1, 1
- Laminarine Metabolism: 1, 1
- Terpenoid backbone biosynthesis: 1, 1
- Inositol phosphate metabolism: 1, 1
- Nitrate Reduction Pathway: 1, 0
- Folate biosynthesis: 1, 1
- Aromatic Acid Breakdown: 1, 1
- Sulfur metabolism: 1, 0
- Glycogen and sucrose metabolism: 1, 1
- Glyoxylate and dicarboxylate metabolism: 1, 0
- Oxidoreduction of electron transfer metabolites: 1, 0
- Lipopolysaccharide biosynthesis: 1, 1
- Cofactor and Prosthetic Group Metabolism: 1, 3

Biomass reaction Biomass reaction: 0.000215957 10-Formyltetrahydrofolate + 0.497466 L-Alanine + 0.000215957 S-Adenosyl-L-methionine + 0.286451 L-Arginine + 0.233442 L-Asparagine + 0.233442 L-Aspartate + 52.4155 ATP + 0.00504062 Calcium + 0.00504062 Chloride + 0.000557809 Coenzyme A + 9.68419e-05 Co2+ + 0.129292 CTP + 0.000686609 Cu2+ + 0.0886878 L-Cysteine + 0.0253397 DATP + 0.0261638 DCTP + 0.0261638 DGTP + 0.0253397 DTTP + 0.000215957 Flavin adenine dinucleotide oxidized + 0.00650293 Fe2+ + 0.00756142 Fe3+ + 0.254849 L-Glutamine + 0.254849 L-Glutamate + 0.59329 Glycine + 0.208303 GTP + 47.0666 H2O + 0.0917461 L-Histidine + 0.281354 L-Isoleucine + 0.189029 Potassium + 0.436303 L-Leucine + 0.332324 L-Lysine + 0.148832 L-Methionine + 0.00840103 Magnesium + 0.000215957 5,10-Methylenetetrahydrofolate + 0.000669178 Mn2+ + 9.68419e-05 Menaquinol 8 + 0.00177318 Nicotinamide adenine dinucleotide + 0.000432883 Nicotinamide adenine dinucleotide phosphate + 0.179414 L-Phenylalanine + 0.214074 L-Proline + 0.000215957 Pyridoxal 5'-phosphate + 0.000215957 Riboflavin + 0.208977 L-Serine + 0.004201 Sulfate + 0.000215957 5,6,7,8-Tetrahydrofolate + 0.000215957 Thiamine diphosphate + 0.245675 L-Threonine + 0.0550478 L-Tryptophan + 0.133541 L-Tyrosine + 0.0968419 Undecaprenyl-diphospho-N-acetylmuramoyl-(N-acetylglucosamine)-L-ala-D-glu-meso-2,6-diaminopimeloyl-D-ala-D-ala + 0.139553 UTP + 0.409798 L-Valine + 0.000330231 Zinc => 52.2462 ADP + 52.2462 H+ + 52.242 Phosphate + 0.749462 Diphosphate